# Cardiolipin Biosynthesis CL(22:5(7Z,10Z,13Z,16Z,19Z)/18:0/22:5(7Z,10Z,13Z,16Z,19Z)/18:1(11Z)) (SMP0072486, PW073502)

Organism: Mus musculus
Category: Metabolic

## Summary
Cardiolipin (CL) is an important component of the inner mitochondrial membrane where it constitutes about 20% of the total lipid composition. It is essential for the optimal function of numerous enzymes that are involved in mitochondrial energy metabolism (Wikipedia). Cardiolipin biosynthesis occurs mainly in the mitochondria, but there also exists an alternative synthesis route for CDP-diacylglycerol that takes place in the endoplasmic reticulum. This second route may supplement this pathway. All membrane-localized enzymes are coloured dark green in the image. First, dihydroxyacetone phosphate (or glycerone phosphate) from glycolysis is used by the cytosolic enzyme glycerol-3-phosphate dehydrogenase [NAD(+)] to synthesize sn-glycerol 3-phosphate. Second, the mitochondrial outer membrane enzyme glycerol-3-phosphate acyltransferase esterifies an acyl-group to the sn-1 position of sn-glycerol 3-phosphate to form 1-acyl-sn-glycerol 3-phosphate (lysophosphatidic acid or LPA). Third, the enzyme 1-acyl-sn-glycerol-3-phosphate acyltransferase converts LPA into phosphatidic acid (PA or 1,2-diacyl-sn-glycerol 3-phosphate) by esterifying an acyl-group to the sn-2 position of the glycerol backbone. PA is then transferred to the inner mitochondrial membrane to continue cardiolipin synthesis. Fourth, magnesium-dependent phosphatidate cytidylyltransferase catalyzes the conversion of PA into CDP-diacylglycerol. Fifth, CDP-diacylglycerol--glycerol-3-phosphate 3-phosphatidyltransferase synthesizes phosphatidylglycerophosphate (PGP). Sixth, phosphatidylglycerophosphatase and protein-tyrosine phosphatase dephosphorylates PGP to form phosphatidylglycerol (PG). Last, cardiolipin synthase catalyzes the synthesis of cardiolipin by transferring a phosphatidyl group from a second CDP-diacylglycerol to PG. It requires a divalent metal cation cofactor.

## Proteins
Glycerol-3-phosphate acyltransferase 1, mitochondrial (Gpam, Q61586); Phosphatidylglycerophosphatase and protein-tyrosine phosphatase 1 (Ptpmt1, Q66GT5); CDP-diacylglycerol--glycerol-3-phosphate 3-phosphatidyltransferase, mitochondrial (Pgs1, Q8BHF7); Phosphatidate cytidylyltransferase 2 (Cds2, Q99L43); 1-acyl-sn-glycerol-3-phosphate acyltransferase epsilon (Agpat5, Q9D1E8); Cardiolipin synthase (CMP-forming) (Crls1, Q80ZM8); Glycerol-3-phosphate dehydrogenase [NAD(+)], cytoplasmic (Gpd1, P13707)

## Metabolites
CDP-DG(22:5(7Z,10Z,13Z,16Z,19Z)/18:0); CDP-DG(22:5(7Z,10Z,13Z,16Z,19Z)/18:1(11Z)); CL(22:5(7Z,10Z,13Z,16Z,19Z)/18:0/22:5(7Z,10Z,13Z,16Z,19Z)/18:1(11Z)); Clupanodonoyl-CoA; Coenzyme A; Cytidine monophosphate; Cytidine triphosphate; Dihydroxyacetone phosphate; Glycerol 3-phosphate; Hydrogen Ion; LPA(22:5(7Z,10Z,13Z,16Z,19Z)/0:0); NAD; NADH; PA(22:5(7Z,10Z,13Z,16Z,19Z)/18:0); PG(22:5(7Z,10Z,13Z,16Z,19Z)/18:0); PGP(22:5(7Z,10Z,13Z,16Z,19Z)/18:0); Phosphate; Pyrophosphate; Stearoyl-CoA; Water

## Reactions and transport
1. NADH + Dihydroxyacetone phosphate + Hydrogen Ion => NAD + Glycerol 3-phosphate; catalyst: Glycerol-3-phosphate dehydrogenase [NAD(+)], cytoplasmic (Gpd1)
2. Clupanodonoyl-CoA + Glycerol 3-phosphate => Coenzyme A + LPA(22:5(7Z,10Z,13Z,16Z,19Z)/0:0); catalyst: Glycerol-3-phosphate acyltransferase 1, mitochondrial (Gpam)
3. Stearoyl-CoA + LPA(22:5(7Z,10Z,13Z,16Z,19Z)/0:0) => Coenzyme A + PA(22:5(7Z,10Z,13Z,16Z,19Z)/18:0); catalyst: 1-acyl-sn-glycerol-3-phosphate acyltransferase epsilon (Agpat5)
4. Transport: PA(22:5(7Z,10Z,13Z,16Z,19Z)/18:0) [Mitochondrial Outer Membrane] => PA(22:5(7Z,10Z,13Z,16Z,19Z)/18:0) [Mitochondrial Inner Membrane]
5. Cytidine triphosphate + PA(22:5(7Z,10Z,13Z,16Z,19Z)/18:0) => CDP-DG(22:5(7Z,10Z,13Z,16Z,19Z)/18:0) + Pyrophosphate; catalyst: Phosphatidate cytidylyltransferase 2 (Cds2); EC 2.7.7.41
6. CDP-DG(22:5(7Z,10Z,13Z,16Z,19Z)/18:0) + Glycerol 3-phosphate => PGP(22:5(7Z,10Z,13Z,16Z,19Z)/18:0) + Cytidine monophosphate; catalyst: CDP-diacylglycerol--glycerol-3-phosphate 3-phosphatidyltransferase, mitochondrial (Pgs1); EC 2.7.8.5
7. PGP(22:5(7Z,10Z,13Z,16Z,19Z)/18:0) + Water => PG(22:5(7Z,10Z,13Z,16Z,19Z)/18:0) + Phosphate; catalyst: Phosphatidylglycerophosphatase and protein-tyrosine phosphatase 1 (Ptpmt1)
8. CDP-DG(22:5(7Z,10Z,13Z,16Z,19Z)/18:1(11Z)) + PG(22:5(7Z,10Z,13Z,16Z,19Z)/18:0) => Cytidine monophosphate + CL(22:5(7Z,10Z,13Z,16Z,19Z)/18:0/22:5(7Z,10Z,13Z,16Z,19Z)/18:1(11Z)); catalyst: Cardiolipin synthase (CMP-forming) (Crls1)

## Linked pathways
Glycolysis via Dihydroxyacetone phosphate